Glycosphingolipid biosynthesis - ganglio series in Rhodopirellula baltica (strain SH1)
Subsystem of Path2Models BMID000000141800, a genome-scale metabolic model of Rhodopirellula baltica (strain SH1). It holds 2 reactions and 1 gene.
The model assigns no subsystems; reactions are grouped by the KEGG pathway of their KEGG reaction, so a group may be only a fragment of its pathway. Arrows are two-way because the pipeline did not curate directions.

- H(+) + UDP + beta-D-GalNAc-(1->4)-[alpha-Neu5Ac-(2->3)]-beta-D-Gal-(1->4)-beta-D-Glc-(1<->1')-Cer <=> UDP-N-acetyl-alpha-D-galactosamine + alpha-N-acetylneuraminyl-(2->3)-alpha-D-galactosyl-(1->4)-beta-D-glucosyl-(1<->1)-ceramide in the intracellular. (N-Acetylneuraminyl)-galactosylglucosylceramide N-acetylgalactosaminyltransferase (EC 2.4.1.165, 2.4.1.92), encoded by RB4561.
- H2O + beta-D-GalNAc-(1->4)-[alpha-Neu5Ac-(2->3)]-beta-D-Gal-(1->4)-beta-D-Glc-(1<->1')-Cer <=> N-acetyl-D-galactosamine + alpha-N-acetylneuraminyl-(2->3)-alpha-D-galactosyl-(1->4)-beta-D-glucosyl-(1<->1)-ceramide in the intracellular. N-Acetyl-D-galactosaminyl-(N-acetylneuraminyl)-D-galactosyl-D- glucosylceramide N-acetylhexosaminohydrolase (EC 3.2.1.52), encoded by RB4561.